Transport, extracellular in Streptococcus dysgalactiae subsp equisimilis RE378 (part 1 of 3)
Subsystem of AGORA2 Streptococcus dysgalactiae subsp equisimilis RE378, a genome-scale metabolic model of Streptococcus dysgalactiae subsp equisimilis RE378, version 2.01. It holds 464 reactions and 138 genes.

1. 1,2 diacylglycerol transport (extracellular to cytoplasm, n-C18:0)
   1,2-Diacyl-sn-glycerol (dioctadecanoyl, n-C18:0) [extracellular space] → 1,2-Diacyl-sn-glycerol (dioctadecanoyl, n-C18:0) [cytosol]

2. Transport of D-Glucuronate (in),1-hydroxy S-ibuprofen-glucuronide
   1-hydroxy S-ibuprofen-glucuronide [extracellular space] → 1-hydroxy S-ibuprofen-glucuronide [cytosol]
   Genes: 617121.3.1378_58.peg

3. beta-glucuronidase reaction product export,1-hydroxy S-ibuprofen
   1-hydroxy S-ibuprofen [cytosol] → 1-hydroxy S-ibuprofen [extracellular space]

4. transport of D-Glucuronate 1-OH-midazolam-glucuronide
   1-OH-midazolam-glucuronide [extracellular space] → 1-OH-midazolam-glucuronide [cytosol]
   Genes: 617121.3.1378_58.peg

5. beta-glucuronidase reaction product export 1-OH-midazolam
   1-OH-midazolam [cytosol] → 1-OH-midazolam [extracellular space]

6. transport of D-Glucuronate 2-hydroxy-atorvastatin-acyl-glucuronide
   2-hydroxy-atorvastatin-acyl-glucuronide [extracellular space] → 2-hydroxy-atorvastatin-acyl-glucuronide [cytosol]
   Genes: 617121.3.1378_58.peg

7. beta-glucuronidase reaction product export 2-hydroxy-atorvastatin-acid / ortho-hydroxy-atorvastatin acid
   2-hydroxy-atorvastatin-acid / ortho-hydroxy-atorvastatin acid [cytosol] → 2-hydroxy-atorvastatin-acid / ortho-hydroxy-atorvastatin acid [extracellular space]

8. transport of D-Glucuronate 2-hydroxy-atorvastatin-lactone-glucuronide
   2-hydroxy-atorvastatin-lactone-glucuronide [extracellular space] → 2-hydroxy-atorvastatin-lactone-glucuronide [cytosol]
   Genes: 617121.3.1378_58.peg

9. beta-glucuronidase reaction product export 2-hydroxy-atorvastatin-lactone / ortho-hydroxy-atorvastatin lactone
   2-hydroxy-atorvastatin-lactone / ortho-hydroxy-atorvastatin lactone [cytosol] → 2-hydroxy-atorvastatin-lactone / ortho-hydroxy-atorvastatin lactone [extracellular space]

10. Transport of D-Glucuronate (in),2-hydroxy S-ibuprofen-glucuronide
   2-hydroxy S-ibuprofen-glucuronide [extracellular space] → 2-hydroxy S-ibuprofen-glucuronide [cytosol]
   Genes: 617121.3.1378_58.peg

11. beta-glucuronidase reaction product export,2-hydroxy-S-ibuprofen
   2-hydroxy-S-ibuprofen [cytosol] → 2-hydroxy-S-ibuprofen [extracellular space]

12. transport of D-Glucuronate 2-Hydroxy Carbamazepine Glucuronide
   2-Hydroxy Carbamazepine Glucuronide [extracellular space] → 2-Hydroxy Carbamazepine Glucuronide [cytosol]
   Genes: 617121.3.1378_58.peg

13. beta-glucuronidase reaction product export 2-Hydroxycarbamazepine
   2-Hydroxycarbamazepine [cytosol] → 2-Hydroxycarbamazepine [extracellular space]

14. transport of D-Glucuronate 2-Hydroxymetronidazole Glucuronide
   2-Hydroxymetronidazole Glucuronide [extracellular space] → 2-Hydroxymetronidazole Glucuronide [cytosol]
   Genes: 617121.3.1378_58.peg

15. beta-glucuronidase reaction product export 2-Hydroxymetronidazole
   2-Hydroxymetronidazole [cytosol] → 2-Hydroxymetronidazole [extracellular space]

16. Transport of D-Glucuronate (in),3-hydroxy S-ibuprofen-glucuronide
   3-hydroxy S-ibuprofen-glucuronide [extracellular space] → 3-hydroxy S-ibuprofen-glucuronide [cytosol]
   Genes: 617121.3.1378_58.peg

17. beta-glucuronidase reaction product export,3-hydroxy S-ibuprofen
   3-hydroxy S-ibuprofen [cytosol] → 3-hydroxy S-ibuprofen [extracellular space]

18. beta-glucuronidase reaction product export 3-methoxy-acetaminophen
   3-methoxy-acetaminophen [cytosol] → 3-methoxy-acetaminophen [extracellular space]

19. transport of D-Glucuronate 3-Hydroxy Carbamazepine Glucuronide
   3-Hydroxy Carbamazepine Glucuronide [extracellular space] → 3-Hydroxy Carbamazepine Glucuronide [cytosol]
   Genes: 617121.3.1378_58.peg

20. beta-glucuronidase reaction product export 3-Hydroxycarbamazepine
   3-Hydroxycarbamazepine [cytosol] → 3-Hydroxycarbamazepine [extracellular space]

21. transport of D-Glucuronate 3-Hydroxydesloratadine Glucuronide
   3-Hydroxydesloratadine Glucuronide [extracellular space] → 3-Hydroxydesloratadine Glucuronide [cytosol]
   Genes: 617121.3.1378_58.peg

22. beta-glucuronidase reaction product export 3-Hydroxydesloratadine
   3-Hydroxydesloratadine [cytosol] → 3-Hydroxydesloratadine [extracellular space]

23. transport of D-Glucuronate 3-Hydroxy N-Desethylamiodarone Glucuronide (3-Hydroxy_MDEA_Glc) (M15)
   3-Hydroxy N-Desethylamiodarone Glucuronide (3-Hydroxy_MDEA_Glc) (M15) [extracellular space] → 3-Hydroxy N-Desethylamiodarone Glucuronide (3-Hydroxy_MDEA_Glc) (M15) [cytosol]
   Genes: 617121.3.1378_58.peg

24. beta-glucuronidase reaction product export 3-Hydroxy N-Desethylamiodarone (3-Hydroxy_MDEA) (M8)
   3-Hydroxy N-Desethylamiodarone (3-Hydroxy_MDEA) (M8) [cytosol] → 3-Hydroxy N-Desethylamiodarone (3-Hydroxy_MDEA) (M8) [extracellular space]

25. transport of D-Glucuronate 3-Hydroxymorphinan O-Glucuronide
   3-Hydroxymorphinan O-Glucuronide [extracellular space] → 3-Hydroxymorphinan O-Glucuronide [cytosol]
   Genes: 617121.3.1378_58.peg

26. beta-glucuronidase reaction product export 3-Hydroxymorphinan
   3-Hydroxymorphinan [cytosol] → 3-Hydroxymorphinan [extracellular space]

27. transport of D-Glucuronate 4-Dehydroxytempol 1-O-Glucuronide
   4-Dehydroxytempol 1-O-Glucuronide [extracellular space] → 4-Dehydroxytempol 1-O-Glucuronide [cytosol]
   Genes: 617121.3.1378_58.peg

28. beta-glucuronidase reaction product export 4-Dehydroxytempol
   4-Dehydroxytempol [cytosol] → 4-Dehydroxytempol [extracellular space]

29. transport of D-Glucuronate 4-OH-midazolam-glucuronide
   4-OH-midazolam-glucuronide [extracellular space] → 4-OH-midazolam-glucuronide [cytosol]
   Genes: 617121.3.1378_58.peg

30. beta-glucuronidase reaction product export 4-OH-midazolam
   4-OH-midazolam [cytosol] → 4-OH-midazolam [extracellular space]

31. transport of D-Glucuronate 4-Hydroxydiclofenac Glucuronide
   4-Hydroxydiclofenac Glucuronide [extracellular space] → 4-Hydroxydiclofenac Glucuronide [cytosol]
   Genes: 617121.3.1378_58.peg

32. beta-glucuronidase reaction product export 4-Hydroxydiclofenac
   4-Hydroxydiclofenac [cytosol] → 4-Hydroxydiclofenac [extracellular space]

33. transport of D-Glucuronate 4-Hydroxybenzyl Ketoprofen Glucuronide
   4-Hydroxybenzyl Ketoprofen Glucuronide [extracellular space] → 4-Hydroxybenzyl Ketoprofen Glucuronide [cytosol]
   Genes: 617121.3.1378_58.peg

34. beta-glucuronidase reaction product export 4-Hydroxybenzyl Ketoprofen
   4-Hydroxybenzyl Ketoprofen [cytosol] → 4-Hydroxybenzyl Ketoprofen [extracellular space]

35. transport of D-Glucuronate 4-Hydroxy Levamisole Glucuronide
   4-Hydroxy Levamisole Glucuronide [extracellular space] → 4-Hydroxy Levamisole Glucuronide [cytosol]
   Genes: 617121.3.1378_58.peg

36. beta-glucuronidase reaction product export 4-Hydroxy Levamisole (M1)
   4-Hydroxy Levamisole (M1) [cytosol] → 4-Hydroxy Levamisole (M1) [extracellular space]

37. transport of D-Glucuronate 4-Hydroxymethamphetamine Glucuronide
   4-Hydroxymethamphetamine Glucuronide [extracellular space] → 4-Hydroxymethamphetamine Glucuronide [cytosol]
   Genes: 617121.3.1378_58.peg

38. beta-glucuronidase reaction product export 4-Hydroxymethamphetamine
   4-Hydroxymethamphetamine [cytosol] → 4-Hydroxymethamphetamine [extracellular space]

39. transport of D-Glucuronate 4-Hydroxypropranolol Glucuronide
   4-Hydroxypropranolol Glucuronide [extracellular space] → 4-Hydroxypropranolol Glucuronide [cytosol]
   Genes: 617121.3.1378_58.peg

40. beta-glucuronidase reaction product export 4-Hydroxypropanolol
   4-Hydroxypropanolol [cytosol] → 4-Hydroxypropanolol [extracellular space]

41. transport of D-Glucuronate 4-Hydroxy Triazolam Glucuronide
   4-Hydroxy Triazolam Glucuronide [extracellular space] → 4-Hydroxy Triazolam Glucuronide [cytosol]
   Genes: 617121.3.1378_58.peg

42. beta-glucuronidase reaction product export 4-Hydroxytriazolam
   4-Hydroxytriazolam [cytosol] → 4-Hydroxytriazolam [extracellular space]

43. transport of D-Glucuronate 4-Hydroxyvoriconazole Glucuronide
   4-Hydroxyvoriconazole Glucuronide [extracellular space] → 4-Hydroxyvoriconazole Glucuronide [cytosol]
   Genes: 617121.3.1378_58.peg

44. beta-glucuronidase reaction product export 4-Hydroxyvoriconazole
   4-Hydroxyvoriconazole [cytosol] → 4-Hydroxyvoriconazole [extracellular space]

45. transport of D-Glucuronate 5-hydroxy-fluvastatin-glucuronide
   5-hydroxy-fluvastatin-glucuronide [extracellular space] → 5-hydroxy-fluvastatin-glucuronide [cytosol]
   Genes: 617121.3.1378_58.peg

46. beta-glucuronidase reaction product export 5-hydroxy-fluvastatin
   5-hydroxy-fluvastatin [cytosol] → 5-hydroxy-fluvastatin [extracellular space]

47. transport of D-Glucuronate 5-Hydroxy-Sulfapyridine-O-Glucuronide
   5-Hydroxy-Sulfapyridine-O-Glucuronide [extracellular space] → 5-Hydroxy-Sulfapyridine-O-Glucuronide [cytosol]
   Genes: 617121.3.1378_58.peg

48. beta-glucuronidase reaction product export 5-Hydroxy-Sulfapyridine
   5-Hydroxy-Sulfapyridine [cytosol] → 5-Hydroxy-Sulfapyridine [extracellular space]

49. transport of D-Glucuronate 6-beta-OH-gliclazide-glucuronide
   6-beta-OH-gliclazide-glucuronide [extracellular space] → 6-beta-OH-gliclazide-glucuronide [cytosol]
   Genes: 617121.3.1378_58.peg

50. beta-glucuronidase reaction product export 6-beta-OH-gliclazide
   6-beta-OH-gliclazide [cytosol] → 6-beta-OH-gliclazide [extracellular space]

51. transport of D-Glucuronate 6-hydroxy-fluvastatin-glucuronide
   6-hydroxy-fluvastatin-glucuronide [extracellular space] → 6-hydroxy-fluvastatin-glucuronide [cytosol]
   Genes: 617121.3.1378_58.peg

52. beta-glucuronidase reaction product export 6-hydroxy-fluvastatin
   6-hydroxy-fluvastatin [cytosol] → 6-hydroxy-fluvastatin [extracellular space]

53. Transport of D-Glucuronate (in),7-beta-OH-gliclazide-glucuronide
   7-beta-OH-gliclazide-glucuronide [extracellular space] → 7-beta-OH-gliclazide-glucuronide [cytosol]
   Genes: 617121.3.1378_58.peg

54. beta-glucuronidase reaction product export,7-beta-OH-gliclazide
   7-beta-OH-gliclazide [cytosol] → 7-beta-OH-gliclazide [extracellular space]

55. transport of D-Glucuronate 7-hydroxy-Efavirenz Glucuronide
   7-hydroxy-Efavirenz Glucuronide [extracellular space] → 7-hydroxy-Efavirenz Glucuronide [cytosol]
   Genes: 617121.3.1378_58.peg

56. beta-glucuronidase reaction product export 7-hydroxy-Efavirenz
   7-hydroxy-Efavirenz [cytosol] → 7-hydroxy-Efavirenz [extracellular space]

57. transport of D-Glucuronate 8 14-Dihydroxyefavirenz Glucuronide
   8,14-Dihydroxyefavirenz Glucuronide [extracellular space] → 8,14-Dihydroxyefavirenz Glucuronide [cytosol]
   Genes: 617121.3.1378_58.peg

58. beta-glucuronidase reaction product export 8 14-Dihydroxyefavirenz
   8,14-Dihydroxyefavirenz [cytosol] → 8,14-Dihydroxyefavirenz [extracellular space]

59. transport of D-Glucuronate 8-hydroxy-Efavirenz Glucuronide
   8-hydroxy-Efavirenz Glucuronide [extracellular space] → 8-hydroxy-Efavirenz Glucuronide [cytosol]
   Genes: 617121.3.1378_58.peg

60. beta-glucuronidase reaction product export 8-hydroxy-Efavirenz
   8-hydroxy-Efavirenz [cytosol] → 8-hydroxy-Efavirenz [extracellular space]

61. Acetaldehyde Reversible Transport
   Acetaldehyde [extracellular space] ⇌ Acetaldehyde [cytosol]

62. N-Acetyl-D-glucosamine transport via PEP:Pyr PTS, EC 2.7.1.69
   N-acetyl-D-glucosamine [extracellular space] + Phosphoenolpyruvate [cytosol] → N-acetyl-D-glucosamine 6-phosphate(2-) [cytosol] + Pyruvate [cytosol]
   Genes: unknown genes and GGS_RS06825

63. transport of D-Glucuronate Acetaminophen glucuronide
   Acetaminophen glucuronide [extracellular space] → Acetaminophen glucuronide [cytosol]
   Genes: 617121.3.1378_58.peg

64. transport of D-Glucuronate Acetaminophen Glucuronide
   Acetaminophen Glucuronide [extracellular space] → Acetaminophen Glucuronide [cytosol]
   Genes: 617121.3.1378_58.peg

65. beta-glucuronidase reaction product export Acetaminophen
   acetaminophen/ paracetamol [cytosol] → acetaminophen/ paracetamol [extracellular space]

66. transport of D-Glucuronate Acetyl 4-Aminobenzoylglycine Glucuronide
   Acetyl 4-Aminobenzoylglycine Glucuronide [extracellular space] → Acetyl 4-Aminobenzoylglycine Glucuronide [cytosol]
   Genes: 617121.3.1378_58.peg

67. beta-glucuronidase reaction product export Acetyl 4-Aminobenzoylglycine
   Acetyl 4-Aminobenzoylglycine [cytosol] → Acetyl 4-Aminobenzoylglycine [extracellular space]

68. acetate transporter
   Acetate [extracellular space] ⇌ Acetate [cytosol]

69. Adenosylcobalamin transport via ABC system
   Adenosylcobalamin [extracellular space] + ATP [cytosol] + H2O [cytosol] → Adenosylcobalamin [cytosol] + ADP [cytosol] + H+ [cytosol] + phosphate [cytosol]
   Genes: 617121.3.607_58.peg

70. L-alanyl-L-aspartate transport via ABC system
   L-alanyl-L-aspartate [extracellular space] + ATP [cytosol] + H2O [cytosol] → ADP [cytosol] + L-alanyl-L-aspartate [cytosol] + H+ [cytosol] + phosphate [cytosol]
   Genes: (GGS_RS01820 or GGS_RS09220) or (GGS_RS01810 or GGS_RS09230) or (GGS_RS01815 or GGS_RS09225) or (GGS_RS01800 or GGS_RS09240)

71. L-alanyl-L-glutamine transport via ABC system
   L-alanyl-L-glutamine [extracellular space] + ATP [cytosol] + H2O [cytosol] → ADP [cytosol] + L-alanyl-L-glutamine [cytosol] + H+ [cytosol] + phosphate [cytosol]
   Genes: (GGS_RS01820 or GGS_RS09220) or (GGS_RS09230 or GGS_RS01810) or (GGS_RS09225 or GGS_RS01815) or (GGS_RS01800 or GGS_RS09240)

72. L-alanyl-L-glutamate transport via ABC system
   L-alanyl-L-glutamate [extracellular space] + ATP [cytosol] + H2O [cytosol] → ADP [cytosol] + L-alanyl-L-glutamate [cytosol] + H+ [cytosol] + phosphate [cytosol]
   Genes: (GGS_RS01820 or GGS_RS09220) or (GGS_RS09230 or GGS_RS01810) or (GGS_RS09225 or GGS_RS01815) or (GGS_RS01800 or GGS_RS09240)

73. L-alanylglycine transport via ABC system
   L-alanylglycine [extracellular space] + ATP [cytosol] + H2O [cytosol] → ADP [cytosol] + L-alanylglycine [cytosol] + H+ [cytosol] + phosphate [cytosol]
   Genes: (GGS_RS09220 or GGS_RS01820) or (GGS_RS01810 or GGS_RS09230) or (GGS_RS09225 or GGS_RS01815) or (GGS_RS09240 or GGS_RS01800)

74. L-alanyl-L-histidine transport via ABC system
   L-alanyl-L-histidine [extracellular space] + ATP [cytosol] + H2O [cytosol] → ADP [cytosol] + L-alanyl-L-histidine [cytosol] + H+ [cytosol] + phosphate [cytosol]
   Genes: (GGS_RS09220 or GGS_RS01820) or (GGS_RS01810 or GGS_RS09230) or (GGS_RS09225 or GGS_RS01815) or (GGS_RS01800 or GGS_RS09240)

75. L-alanyl-L-leucine transport via ABC system
   L-alanyl-L-leucine [extracellular space] + ATP [cytosol] + H2O [cytosol] → ADP [cytosol] + L-alanyl-L-leucine [cytosol] + H+ [cytosol] + phosphate [cytosol]
   Genes: (GGS_RS01820 or GGS_RS09220) or (GGS_RS09230 or GGS_RS01810) or (GGS_RS09225 or GGS_RS01815) or (GGS_RS01800 or GGS_RS09240)

76. L-alanyl-L-threonine transport via ABC system
   L-alanyl-L-threonine [extracellular space] + ATP [cytosol] + H2O [cytosol] → ADP [cytosol] + L-alanyl-L-threonine [cytosol] + H+ [cytosol] + phosphate [cytosol]
   Genes: (GGS_RS01820 or GGS_RS09220) or (GGS_RS01810 or GGS_RS09230) or (GGS_RS09225 or GGS_RS01815) or (GGS_RS09240 or GGS_RS01800)

77. transport of D-Glucuronate 4-Hydroxyalprazolam Glucuronide
   4-Hydroxyalprazolam Glucuronide [extracellular space] → 4-Hydroxyalprazolam Glucuronide [cytosol]
   Genes: 617121.3.1378_58.peg

78. beta-glucuronidase reaction product export 4-Hydroxyalprazolam
   4-Hydroxyalprazolam [cytosol] → 4-Hydroxyalprazolam [extracellular space]

79. transport of D-Glucuronate Alpha-Hydroxyalprazolam Glucuronide
   Alpha-Hydroxyalprazolam Glucuronide [extracellular space] → Alpha-Hydroxyalprazolam Glucuronide [cytosol]
   Genes: 617121.3.1378_58.peg

80. beta-glucuronidase reaction product export Alpha-Hydroxyalprazolam
   Alpha-Hydroxyalprazolam [cytosol] → Alpha-Hydroxyalprazolam [extracellular space]

81. transport of D-Glucuronate Desmethylalfentanil Glucuronide (AM14 Glucuronide)
   Desmethylalfentanil Glucuronide (AM14 Glucuronide) [extracellular space] → Desmethylalfentanil Glucuronide (AM14 Glucuronide) [cytosol]
   Genes: 617121.3.1378_58.peg

82. beta-glucuronidase reaction product export Desmethylalfentanil (AM14)
   Desmethylalfentanil (AM14) [cytosol] → Desmethylalfentanil (AM14) [extracellular space]

83. beta-glucuronidase reaction product export AM1c (cyclosporine)
   AM1c (cyclosporine) [cytosol] → AM1c (cyclosporine) [extracellular space]

84. transport of D-Glucuronate AM1c-glucuronide (cyclosporine)
   AM1c-glucuronide (cyclosporine) [extracellular space] → AM1c-glucuronide (cyclosporine) [cytosol]
   Genes: 617121.3.1378_58.peg

85. transport of D-Glucuronate N-(4-Hydroxyphenyl)Propanamide Glucuronide (AM5 Glucuronide)
   N-(4-Hydroxyphenyl)Propanamide Glucuronide (AM5 Glucuronide) [extracellular space] → N-(4-Hydroxyphenyl)Propanamide Glucuronide (AM5 Glucuronide) [cytosol]
   Genes: 617121.3.1378_58.peg

86. beta-glucuronidase reaction product export N-(4-Hydroxyphenyl)Propanamide (AM5)
   N-(4-Hydroxyphenyl)Propanamide (AM5) [cytosol] → N-(4-Hydroxyphenyl)Propanamide (AM5) [extracellular space]

87. transport of D-Glucuronate Desmethylnoralfentanil Glucuronide (AM6 Glucuronide)
   Desmethylnoralfentanil Glucuronide (AM6 Glucuronide) [extracellular space] → Desmethylnoralfentanil Glucuronide (AM6 Glucuronide) [cytosol]
   Genes: 617121.3.1378_58.peg

88. beta-glucuronidase reaction product export Desmethylnoralfentanil (AM6)
   Desmethylnoralfentanil (AM6) [cytosol] → Desmethylnoralfentanil (AM6) [extracellular space]

89. transport of D-Glucuronate Carboxylamiodarone Glucuronide (M19)
   Carboxylamiodarone Glucuronide (M19) [extracellular space] → Carboxylamiodarone Glucuronide (M19) [cytosol]
   Genes: 617121.3.1378_58.peg

90. beta-glucuronidase reaction product export Carboxylamiodarone (M12)
   Carboxylamiodarone (M12) [cytosol] → Carboxylamiodarone (M12) [extracellular space]

91. transport of D-Glucuronate Amiodarone Glucuronide (M16)
   Amiodarone Glucuronide (M16) [extracellular space] → Amiodarone Glucuronide (M16) [cytosol]
   Genes: 617121.3.1378_58.peg

92. beta-glucuronidase reaction product export Amiodarone
   Amiodarone [cytosol] → Amiodarone [extracellular space]

93. transport of D-Glucuronate Amantadine M6 Glucuronide
   Amantadine M6 Glucuronide [extracellular space] → Amantadine M6 Glucuronide [cytosol]
   Genes: 617121.3.1378_58.peg

94. beta-glucuronidase reaction product export Oxidation Product Of M3 M6
   Oxidation Product Of M3 M6 [cytosol] → Oxidation Product Of M3 M6 [extracellular space]

95. transport of D-Glucuronate 4-Aminobenzoylglycine Glucuronide
   4-Aminobenzoylglycine Glucuronide [extracellular space] → 4-Aminobenzoylglycine Glucuronide [cytosol]
   Genes: 617121.3.1378_58.peg

96. beta-glucuronidase reaction product export 4-Aminobenzoylglycine
   4-Aminobenzoylglycine [cytosol] → 4-Aminobenzoylglycine [extracellular space]

97. arbutin transport via PEP:Pyr PTS
   Arbutin [extracellular space] + Phosphoenolpyruvate [cytosol] → Arbutin 6-phosphate [cytosol] + Pyruvate [cytosol]
   Genes: unknown gene and GGS_RS02925 and GGS_RS06825 and GGS_RS02925 and GGS_RS02925

98. L-arabinose transport via ABC system, EC 3.6.3.17
   L-arabinose [extracellular space] + ATP [cytosol] + H2O [cytosol] → ADP [cytosol] + L-arabinose [cytosol] + H+ [cytosol] + phosphate [cytosol]
   Genes: (GGS_RS07640 and GGS_RS07650 and GGS_RS07645) or GGS_RS01135

99. L-arginine transport via ABC system, EC 3.6.3.21
   L-arginine [extracellular space] + ATP [cytosol] + H2O [cytosol] → ADP [cytosol] + L-arginine [cytosol] + H+ [cytosol] + phosphate [cytosol]
   Genes: 617121.3.321_30.peg

100. Y+Lat2 Utilized Transport
   L-arginine [extracellular space] + Ornithine [cytosol] ⇌ L-arginine [cytosol] + Ornithine [extracellular space]
   Genes: 617121.3.1526.peg

101. L arginine transport in via proton symport
   L-arginine [extracellular space] + H+ [extracellular space] → L-arginine [cytosol] + H+ [cytosol]

102. arsenobetaine transport in via ABC system
   Arsenobetaine [extracellular space] + ATP [cytosol] + H2O [cytosol] → ADP [cytosol] + Arsenobetaine [cytosol] + H+ [cytosol] + phosphate [cytosol]
   Genes: GGS_RS09725 and GGS_RS09730 and GGS_RS09725

103. beta-glucuronidase reaction product export atorvastatin-acid
   atorvastatin-acid [cytosol] → atorvastatin-acid [extracellular space]

104. transport of D-Glucuronate atorvastatin-acyl-glucuronide / G2
   atorvastatin-acyl-glucuronide / G2 [extracellular space] → atorvastatin-acyl-glucuronide / G2 [cytosol]
   Genes: 617121.3.1378_58.peg

105. transport of D-Glucuronate atorvastatin-ether-glucuronide -G1
   atorvastatin-ether-glucuronide -G1 [extracellular space] → atorvastatin-ether-glucuronide -G1 [cytosol]
   Genes: 617121.3.1378_58.peg

106. transport of D-Glucuronate atorvastatin-lactone-ether-glucuronide / G3
   atorvastatin-lactone-ether-glucuronide / G3 [extracellular space] → atorvastatin-lactone-ether-glucuronide / G3 [cytosol]
   Genes: 617121.3.1378_58.peg

107. beta-glucuronidase reaction product export atorvastatin-lactone
   atorvastatin-lactone [cytosol] → atorvastatin-lactone [extracellular space]

108. transport of D-Glucuronate Bis-(P-Hydroxy-Phenyl)-Pyridyl-2-Methane Glucuronide
   Bis-(P-Hydroxy-Phenyl)-Pyridyl-2-Methane Glucuronide [extracellular space] → Bis-(P-Hydroxy-Phenyl)-Pyridyl-2-Methane Glucuronide [cytosol]
   Genes: 617121.3.1378_58.peg

109. beta-glucuronidase reaction product export (Bis-(P-Hydroxyphenyl)-Pyridyl-2-Methane
   (Bis-(P-Hydroxyphenyl)-Pyridyl-2-Methane [cytosol] → (Bis-(P-Hydroxyphenyl)-Pyridyl-2-Methane [extracellular space]

110. beta-glucuronidase reaction product export BILR 355
   BILR 355 [cytosol] → BILR 355 [extracellular space]

111. transport of D-Glucuronate BILR M10
   BILR M10 [extracellular space] → BILR M10 [cytosol]
   Genes: 617121.3.1378_58.peg

112. transport of D-Glucuronate BILR M12
   BILR M12 [extracellular space] → BILR M12 [cytosol]
   Genes: 617121.3.1378_58.peg

113. beta-glucuronidase reaction product export BILR M14
   BILR M14 [cytosol] → BILR M14 [extracellular space]

114. transport of D-Glucuronate BILR M15
   BILR M15 [extracellular space] → BILR M15 [cytosol]
   Genes: 617121.3.1378_58.peg

115. transport of D-Glucuronate BILR M16
   BILR M16 [extracellular space] → BILR M16 [cytosol]
   Genes: 617121.3.1378_58.peg

116. beta-glucuronidase reaction product export BILR M7
   BILR M7 [cytosol] → BILR M7 [extracellular space]

117. transport of D-Glucuronate Bosentan Glucuronide
   Bosentan Glucuronide [extracellular space] → Bosentan Glucuronide [cytosol]
   Genes: 617121.3.1378_58.peg

118. beta-glucuronidase reaction product export Bosentan
   Bosentan [cytosol] → Bosentan [extracellular space]

119. Biotin transport via ABC system
   ATP [cytosol] + Biotin [extracellular space] + H2O [cytosol] → ADP [cytosol] + Biotin [cytosol] + H+ [cytosol] + phosphate [cytosol]
   Genes: 617121.3.1992_16.peg

120. transport of D-Glucuronate Benzoic acid glucuronide
   Benzoic Acid Glucuronide [extracellular space] → Benzoic Acid Glucuronide [cytosol]
   Genes: 617121.3.1378_58.peg

121. beta-glucuronidase reaction product export Benzoate
   benzoate [cytosol] → benzoate [extracellular space]

122. Transport of D-Glucuronate (in),S-carboxy ibuprofen glucuronide
   S-carboxy ibuprofen glucuronide [extracellular space] → S-carboxy ibuprofen glucuronide [cytosol]
   Genes: 617121.3.1378_58.peg

123. beta-glucuronidase reaction product export,S-carboxy ibuprofen
   S-carboxy ibuprofen [cytosol] → S-carboxy ibuprofen [extracellular space]

124. Calcium transport via proton antiport, irreversible
   calcium(2+) [extracellular space] + H+ [cytosol] → calcium(2+) [cytosol] + H+ [extracellular space]

125. transport of D-Glucuronate Carbamazepine Glucuronide
   Carbamazepine Glucuronide [extracellular space] → Carbamazepine Glucuronide [cytosol]
   Genes: 617121.3.1378_58.peg

126. beta-glucuronidase reaction product export Carbamazepine
   Carbamazepine [cytosol] → Carbamazepine [extracellular space]

127. cadmium transport out via ABC system, EC 3.6.3.3, 3.6.3.46
   ATP [cytosol] + Cadmium [cytosol] + H2O [cytosol] → ADP [cytosol] + Cadmium [extracellular space] + H+ [cytosol] + phosphate [cytosol]
   Genes: GGS_RS07075

128. cadmium transport out via antiport, reversible
   Cadmium [cytosol] + H+ [extracellular space] + potassium [extracellular space] ⇌ Cadmium [extracellular space] + H+ [cytosol] + potassium [cytosol]
   Genes: GGS_RS04055

129. potassium transport via uniport reversible (facilitated diffusion)
   potassium [extracellular space] ⇌ potassium [cytosol]

130. potassium proton antiporter irreversible
   H+ [extracellular space] + potassium [cytosol] → H+ [cytosol] + potassium [extracellular space]
   Genes: GGS_RS01990 or GGS_RS01985

131. Zinc transport out via antiport
   H+ [extracellular space] + potassium [extracellular space] + Zinc [cytosol] ⇌ H+ [cytosol] + potassium [cytosol] + Zinc [extracellular space]
   Genes: GGS_RS04055

132. zinc transport via ABC system, EC 3.6.3.5
   ATP [cytosol] + H2O [cytosol] + Zinc [extracellular space] → ADP [cytosol] + H+ [cytosol] + phosphate [cytosol] + Zinc [cytosol]
   Genes: GGS_RS00615 and unknown gene and GGS_RS00620

133. transport of D-Glucuronate CD6168 Glucuronide
   CD6168 Glucuronide [extracellular space] → CD6168 Glucuronide [cytosol]
   Genes: 617121.3.1378_58.peg

134. beta-glucuronidase reaction product export CD6168
   CD6168 [cytosol] → CD6168 [extracellular space]

135. cellobiose transport via PEPPyr PTS
   cellobiose [extracellular space] + Phosphoenolpyruvate [cytosol] → 6-Phospho-beta-D-glucosyl-(1,4)-D-glucose [cytosol] + Pyruvate [cytosol]
   Genes: ((GGS_RS00895 or GGS_RS06285) and (GGS_RS00885 or GGS_RS06295)) or (GGS_RS06300 or GGS_RS00890)

136. L-cysteinylglycine transport via ABC system
   ATP [cytosol] + L-cysteinylglycine [extracellular space] + H2O [cytosol] → ADP [cytosol] + L-cysteinylglycine [cytosol] + H+ [cytosol] + phosphate [cytosol]
   Genes: (GGS_RS01820 or GGS_RS09220) or (GGS_RS09230 or GGS_RS01810) or (GGS_RS01815 or GGS_RS09225) or (GGS_RS09240 or GGS_RS01800)

137. transport of D-Glucuronate Chloramphenicol 3-Glucuronide
   Chloramphenicol 3-Glucuronide [extracellular space] → Chloramphenicol 3-Glucuronide [cytosol]
   Genes: 617121.3.1378_58.peg

138. choline transport via proton symport, reversible
   Choline [extracellular space] + H+ [extracellular space] ⇌ Choline [cytosol] + H+ [cytosol]

139. transport of D-Glucuronate Carboxycelecoxib Glucuronide
   Carboxycelecoxib Glucuronide [extracellular space] → Carboxycelecoxib Glucuronide [cytosol]
   Genes: 617121.3.1378_58.peg

140. beta-glucuronidase reaction product export Carboxycelecoxib
   Carboxycelecoxib [cytosol] → Carboxycelecoxib [extracellular space]

141. transport of D-Glucuronate Celecoxib Glucuronide
   Celecoxib Glucuronide [extracellular space] → Celecoxib Glucuronide [cytosol]
   Genes: 617121.3.1378_58.peg

142. beta-glucuronidase reaction product export Celecoxib
   Celecoxib [cytosol] → Celecoxib [extracellular space]

143. beta-glucuronidase reaction product export Clopidogrel Carboxylic Acid
   Clopidogrel Carboxylic Acid [cytosol] → Clopidogrel Carboxylic Acid [extracellular space]

144. transport of D-Glucuronate Clopidogrel Acyl-Beta-D-Glucuronide
   Clopidogrel Acyl-Beta-D-Glucuronide [extracellular space] → Clopidogrel Acyl-Beta-D-Glucuronide [cytosol]
   Genes: 617121.3.1378_58.peg

145. CO2 Transporter via Diffusion
   CO2 [extracellular space] ⇌ CO2 [cytosol]

146. cobalt transport in/out via permease (no H+)
   Co2+ [cytosol] ⇌ Co2+ [extracellular space]
   Genes: GGS_RS07495 or GGS_RS08920 or GGS_RS06340

147. beta-glucuronidase reaction product export cerivastatin-M1
   cerivastatin-M1 [cytosol] → cerivastatin-M1 [extracellular space]

148. beta-glucuronidase reaction product export cerivastatin-M23
   cerivastatin-M23 [cytosol] → cerivastatin-M23 [extracellular space]

149. Crotono-betaine ABC transport
   ATP [cytosol] + crotonobetaine [extracellular space] + H2O [cytosol] → ADP [cytosol] + crotonobetaine [cytosol] + H+ [cytosol] + phosphate [cytosol]
   Genes: GGS_RS09730 and GGS_RS09725 and GGS_RS09725

150. transport of D-Glucuronate cerivastatin-M1-glucuronide
   cerivastatin-M1-glucuronide [extracellular space] → cerivastatin-M1-glucuronide [cytosol]
   Genes: 617121.3.1378_58.peg

151. transport of D-Glucuronate cerivastatin-M23-glucuronide
   cerivastatin-M23-glucuronide [extracellular space] → cerivastatin-M23-glucuronide [cytosol]
   Genes: 617121.3.1378_58.peg

152. L-cysteine transport via ABC system, EC 3.6.3.21
   ATP [cytosol] + L-cysteine [extracellular space] + H2O [cytosol] → ADP [cytosol] + L-cysteine [cytosol] + H+ [cytosol] + phosphate [cytosol]
   Genes: 617121.3.1675_20.peg or 617121.3.1676_19.peg or 617121.3.359_19.peg

153. transport of D-Glucuronate Deaminated Amiodarone Glucuronide (M14)
   Deaminated Amiodarone Glucuronide (M14) [extracellular space] → Deaminated Amiodarone Glucuronide (M14) [cytosol]
   Genes: 617121.3.1378_58.peg

154. beta-glucuronidase reaction product export Deaminated Amiodarone (M5)
   Deaminated Amiodarone (M5) [cytosol] → Deaminated Amiodarone (M5) [extracellular space]

155. M-diaminopimelic acid ABC transport
   meso-2,6-Diaminoheptanedioate [extracellular space] + ATP [cytosol] + H2O [cytosol] → meso-2,6-Diaminoheptanedioate [cytosol] + ADP [cytosol] + H+ [cytosol] + phosphate [cytosol]

156. transport of D-Glucuronate Diclofenac Acyl Glucuronide
   Diclofenac Acyl Glucuronide [extracellular space] → Diclofenac Acyl Glucuronide [cytosol]
   Genes: 617121.3.1378_58.peg